AGORA2 Bacteroides ovatus SD CMC 3f: Phenylalanine metabolism
Organism: Bacteroides ovatus SD CMC 3f
15 reactions and 12 genes.

1. 3-deoxy-D-arabino-heptulosonate 7-phosphate synthetase (DDPA), EC 4.1.2.15
   D-Erythrose 4-phosphate + H2O + Phosphoenolpyruvate -> 2-Dehydro-3-deoxy-D-arabino-heptonate 7-phosphate + phosphate  (cytosol)
   Genes: 702443.3.peg.191
   MetaNetX MNXR1486

2. 3-dehydroquinate synthase (DHQS), EC 4.2.3.4
   2-Dehydro-3-deoxy-D-arabino-heptonate 7-phosphate -> 3-Dehydroquinate + phosphate  (cytosol)
   Genes: 702443.3.peg.3665
   MetaNetX MNXR1594

3. 3-dehydroquinate dehydratase, irreversible (DHQTi), EC 4.2.1.10
   3-Dehydroquinate -> 3-Dehydroshikimate + H2O  (cytosol)
   Genes: 702443.3.peg.3846
   MetaNetX MNXR55233

4. shikimate dehydrogenase (SHK3Dr), EC 1.1.1.25
   3-Dehydroshikimate + H+ + NADPH <-> NADP+ + Shikimate  (cytosol)
   Genes: 702443.3.peg.886
   MetaNetX MNXR55917

5. shikimate kinase (SHKK), EC 2.7.1.71
   ATP + Shikimate -> ADP + H+ + Shikimate 5-phosphate  (cytosol)
   Genes: 702443.3.peg.1922
   MetaNetX MNXR4842

6. 3-phosphoshikimate 1-carboxyvinyltransferase (PSCVT), EC 2.5.1.19
   Phosphoenolpyruvate + Shikimate 5-phosphate <-> 5-O-(1-Carboxyvinyl)-3-phosphoshikimate + phosphate  (cytosol)
   Genes: 702443.3.peg.302
   MetaNetX MNXR4464

7. chorismate synthase (CHORS), EC 4.2.3.5
   5-O-(1-Carboxyvinyl)-3-phosphoshikimate -> chorismate + phosphate  (cytosol)
   Genes: 702443.3.peg.5339
   MetaNetX MNXR1160

8. chorismate mutase (CHORM), EC 5.4.99.5
   chorismate -> Prephenate  (cytosol)
   Genes: 702443.3.peg.191
   MetaNetX MNXR1159

9. L-arogenate:2-oxoglutarate aminotransferase (LARGNAT), EC 2.6.1.57
   L-Arogenate + Oxaloacetate <-> L-aspartate + Prephenate  (cytosol)
   Genes: 702443.3.peg.192
   MetaNetX MNXR8691

10. prephenate dehydratase (PPNDH), EC 4.2.1.51
   H+ + Prephenate -> CO2 + H2O + keto-phenylpyruvate  (cytosol)
   Genes: 702443.3.peg.193
   MetaNetX MNXR4404

11. indolepyruvate ferredoxin oxidoreductase (phenylpyvurate) (IOR2), EC 1.2.7.8
   CoA + Oxidized ferredoxin + H+ + keto-phenylpyruvate <-> CO2 + Reduced ferredoxin + phenylacetyl-CoA(4-)  (cytosol)

12. phenylacetate-CoA ligase (PACCOALr), EC 6.2.1.30
   ATP + CoA + phenylacetate <-> AMP + phenylacetyl-CoA(4-) + Diphosphate  (cytosol)

13. Phenylalanine Transaminase (PHETA1), EC 2.6.1.1, 2.6.1.42, 2.6.1.5, 2.6.1.57, 2.6.1.58, 2.6.1.9
   2-Oxoglutarate + L-phenylalanine <-> L-glutamate + keto-phenylpyruvate  (cytosol)
   Genes: 702443.3.383.peg or 702443.3.3414.peg
   Rhea 25155; KEGG R00694; MetaNetX MNXR102631

14. 4-hydroxy-2-oxopentanoate aldolase (HOPNTAL), EC 4.1.3.39
   4-Hydroxy-2-oxopentanoate -> Acetaldehyde + Pyruvate  (cytosol)
   Genes: 702443.3.peg.1569
   MetaNetX MNXR2997

15. L-Phenylalanine Carboxy-Lyase (PHYCBOXL), EC 4.1.1.28, 4.1.1.53
   H+ + L-phenylalanine -> CO2 + 2-phenylethanamine  (cytosol)
   Rhea 19720; KEGG R00699; MetaNetX MNXR102650

Genes: 702443.3.peg.191, 702443.3.peg.5339, 702443.3.peg.3665, 702443.3.peg.3846, 702443.3.peg.1569, 702443.3.peg.192, 702443.3.383.peg, 702443.3.3414.peg, 702443.3.peg.193, 702443.3.peg.302, 702443.3.peg.886, 702443.3.peg.1922